Gut microbiome atlas model msp_0186: Terpenoid backbone biosynthesis
Organism: [Clostridium] sp. CAG:299 (metagenomic species pangenome msp_0186)
16 reactions.
The model file names no subsystems; reactions are grouped by the subsystem or pathway that their identifiers have in BiGG, VMH, KEGG or MetaCyc, so a group may be only a fragment of its pathway.

1. (R)-Mevalonate:NAD+ oxidoreductase (CoA-acetylating), EC 1.1.1.88
   2 NAD + CoA + Mevalonic acid ⇌ 2 NADH + 2 H+ + HMG-CoA  (cytosol)

2. ATP:(R)-5-phosphomevalonate phosphotransferase, EC 2.7.4.2
   ATP + 5-phosphomevalonate ⇌ ADP + 5-diphosphomevalonate  (cytosol)

3. ATP:(R)-5-diphosphomevalonate carboxy-lyase (dehydrating), EC 4.1.1.33
   ATP + 5-diphosphomevalonate → ADP + Phosphate + CO2 + Isopentenyldiphosphate  (cytosol)

4. Isopentenyl-diphosphate delta3-delta2-isomerase, EC 5.3.3.2
   Isopentenyldiphosphate ⇌ DMAPP  (cytosol)

5. Dimethylallyl-diphosphate:isopentenyl-diphosphate, EC 2.5.1.1, 2.5.1.10, 2.5.1.29
   Isopentenyldiphosphate + DMAPP → PPi + Geranyldiphosphate  (cytosol)

6. Geranyl-diphosphate:isopentenyl-diphosphate geranyltrans-transferase, EC 2.5.1.1, 2.5.1.10, 2.5.1.29
   Isopentenyldiphosphate + Geranyldiphosphate → PPi + Farnesyldiphosphate  (cytosol)

7. trans,trans-Farnesyl-diphosphate:isopentenyl-diphosphate, EC 2.5.1.29
   Isopentenyldiphosphate + Farnesyldiphosphate → PPi + Geranylgeranyl diphosphate  (cytosol)

8. decaprenyl synthase, EC 2.5.1.91
   7 Isopentenyldiphosphate + Farnesyldiphosphate → 7 PPi + all trans Decaprenyl diphosphate  (cytosol)

9. di-trans,poly-cis-Decaprenyl-diphosphate:isopentenyl-diphosphate, EC 2.5.1.31
   7 Isopentenyldiphosphate + trans,trans,cis-Geranylgeranyl diphosphate → 7 PPi + Bactoprenyl diphosphate  (cytosol)

10. CTP: 2-C-Methyl-D-erythritol 4-phosphate cytidylyltransferase, EC 2.7.7.60
   CTP + 2-C-methyl-D-erythritol4-phosphate ⇌ PPi + 4--cytidine5-diphospho-2-C-methyl-D-erythritol  (cytosol)

11. ATP: 4-(Cytidine 5'-diphospho)-2-C-methyl-D-erythritol, EC 2.7.1.148
   ATP + 4--cytidine5-diphospho-2-C-methyl-D-erythritol ⇌ ADP + 2-phospho-4--cytidine5-diphospho-2-C-methyl-D-erythritol  (cytosol)

12. 2-Phospho-4-(cytidine 5'-diphospho)-2-C-methyl-D-erythritol, EC 4.6.1.12
   CMP + 2-C-methyl-D-erythritol2-4-cyclodiphosphate → 2-phospho-4--cytidine5-diphospho-2-C-methyl-D-erythritol  (cytosol)

13. 1-Deoxy-D-xylulose-5-phosphate isomeroreductase, EC 1.1.1.267
   NADP + 2-C-methyl-D-erythritol4-phosphate ⇌ NADPH + H+ + 1-deoxy-D-xylulose5-phosphate  (cytosol)

14. (E)-4-hydroxy-3-methylbut-2-en-1-yl-diphosphate:oxidized ferredoxinoxidoreductase (hydrating), EC 1.17.7.1
   2-C-methyl-D-erythritol2-4-cyclodiphosphate + 2 Reducedferredoxin ⇌ H2O + 1-Hydroxy-2-methyl-2-butenyl 4-diphosphate + 2 Oxidizedferredoxin  (cytosol)

15. isopentenyl-diphosphate:NAD(P)+ oxidoreductase, EC 1.17.1.2
   NADPH + H+ + 1-Hydroxy-2-methyl-2-butenyl 4-diphosphate → H2O + NADP + Isopentenyldiphosphate  (cytosol)

16. 1-hydroxy-2-methyl-2-(E)-butenyl 4-diphosphate reductase (dmpp), EC 1.17.1.2
   NADH + H+ + 1-Hydroxy-2-methyl-2-butenyl 4-diphosphate → H2O + NAD + DMAPP  (cytosol)